Organism: Homo sapiens
Category: Metabolic

Description:
A triglyceride (TG, triacylglycerol, TAG, or triacylglyceride) is an ester derived from glycerol and three fatty acids. Triglycerides are the main constituents of body fat in humans and other animals, as well as vegetable fat. They are also present in the blood to enable the bidirectional transference of adipose fat and blood glucose from the liver, and are a major component of human skin oils. (Wikipedia) De novo biosynthesis of triglycerides is also known as the phosphatidic acid pathway, and it is mainly associated with the liver and adipose tissue. All membrane-localized enzymes are coloured dark green in the image. First, dihydroxyacetone phosphate (or glycerone phosphate) from glycolysis is used by the cytosolic enzyme glycerol-3-phosphate dehydrogenase [NAD(+)] to synthesize sn-glycerol 3-phosphate. Second, the mitochondrial outer membrane enzyme glycerol-3-phosphate acyltransferase esterifies an acyl-group to the sn-1 position of sn-glycerol 3-phosphate to form 1-acyl-sn-glycerol 3-phosphate (lysophosphatidic acid or LPA). The next three steps are localized to the endoplasmic reticulum membrane. The enzyme 1-acyl-sn-glycerol-3-phosphate acyltransferase converts LPA into phosphatidic acid (1,2-diacyl-sn-glycerol 3-phosphate) by esterifying an acyl-group to the sn-2 position of the glycerol backbone. Next, magnesium-dependent phosphatidate phosphatase catalyzes the conversion of phosphatidic acid into diacylglycerol. Last, the enzyme diacylglycerol O-acyltransferase synthesizes triacylglycerol from diacylglycerol and a fatty acyl-CoA.

Reactions and transport:
1. NADH + Dihydroxyacetone phosphate + Hydrogen Ion => NAD + Glycerol 3-phosphate; catalysed by Glycerol-3-phosphate dehydrogenase [NAD(+)], cytoplasmic (GPD1)
2. Octanoyl-CoA + Glycerol 3-phosphate => Coenzyme A + LPA(8:0/0:0); catalysed by Glycerol-3-phosphate acyltransferase 1, mitochondrial (GPAM)
3. LPA(8:0/0:0) + Heptadecanoyl-CoA => Coenzyme A + PA(8:0/17:0); catalysed by 1-acyl-sn-glycerol-3-phosphate acyltransferase alpha (AGPAT1)
4. Water + PA(8:0/17:0) => Phosphate + DG(8:0/17:0/0:0); catalysed by Phosphatidate phosphatase LPIN1 (LPIN1)
5. Isododecanoyl-CoA + DG(8:0/17:0/0:0) => Coenzyme A + TG(8:0/17:0/i-12:0); catalysed by Diacylglycerol O-acyltransferase 1 (DGAT1)

Linked pathways:
Glycolysis via Dihydroxyacetone phosphate

Proteins:
Glycerol-3-phosphate acyltransferase 1, mitochondrial (GPAM, Q9HCL2); Glycerol-3-phosphate dehydrogenase [NAD(+)], cytoplasmic (GPD1, P21695); 1-acyl-sn-glycerol-3-phosphate acyltransferase alpha (AGPAT1, Q99943); Diacylglycerol O-acyltransferase 1 (DGAT1, O75907); Phosphatidate phosphatase LPIN1 (LPIN1, Q14693)

Metabolites:
Coenzyme A; DG(8:0/17:0/0:0); Dihydroxyacetone phosphate; Glycerol 3-phosphate; Heptadecanoyl-CoA; Hydrogen Ion; Isododecanoyl-CoA; LPA(8:0/0:0); NAD; NADH; Octanoyl-CoA; PA(8:0/17:0); Phosphate; TG(8:0/17:0/i-12:0); Water

References:
PMID 18238778, PMID 21873652, PMID 16214399, PMID 8944226, PMID 24549054, PMID 7772607, PMID 14702039, PMID 17974005

Pathway: De Novo Triacylglycerol Biosynthesis TG(8:0/17:0/i-12:0) (SMP0037258, PW038161)